Metabolic pathways - Nakamurella multipartita (part 6 of 8)
KEGG pathway nml01100
Organism: Nakamurella multipartita (Prokaryotes > Bacteria > Actinomycetota > Nakamurella)
Genes are placed on KEGG's reference pathway by orthology. The organism may not use every step.

[Further reactions]
L-erythro-4-Hydroxyglutamate <=> L-1-Pyrroline-3-hydroxy-5-carboxylate. L-1-Pyrroline-3-hydroxy-5-carboxylate + NAD+ + 2 H2O <=> L-erythro-4-Hydroxyglutamate + NADH + H+ (R04444, EC 1.2.1.88). Catalysed by 1-pyrroline-5-carboxylate dehydrogenase: Namu_0202.
L-erythro-4-Hydroxyglutamate <=> L-1-Pyrroline-3-hydroxy-5-carboxylate. L-1-Pyrroline-3-hydroxy-5-carboxylate + NADP+ + 2 H2O <=> L-erythro-4-Hydroxyglutamate + NADPH + H+ (R04445, EC 1.2.1.88). Catalysed by 1-pyrroline-5-carboxylate dehydrogenase: Namu_0202.
L-erythro-4-Hydroxyglutamate <=> L-4-Hydroxyglutamate semialdehyde. L-erythro-4-Hydroxyglutamate + NADH + H+ <=> L-4-Hydroxyglutamate semialdehyde + NAD+ + H2O (R05051, EC 1.2.1.88). Catalysed by 1-pyrroline-5-carboxylate dehydrogenase: Namu_0202.
Glyoxylate <=> Glycolate. Glycolate + Acceptor <=> Glyoxylate + Reduced acceptor (R00476, EC 1.1.99.14). Catalysed by glycolate dehydrogenase FAD-linked subunit: Namu_4340, Namu_5156, Namu_5223.
Pyridoxine <=> Pyridoxine phosphate. ATP + Pyridoxine <=> ADP + Pyridoxine phosphate (R01909, EC 2.7.1.35). Catalysed by pyridoxine kinase: Namu_5353.
Hydroxypyruvate <=> 2-Hydroxy-3-oxopropanoate (R01394, EC 5.3.1.22). Catalysed by hydroxypyruvate isomerase: Namu_0246.
Glycine <=> L-2-Amino-3-oxobutanoic acid. Acetyl-CoA + Glycine <=> CoA + L-2-Amino-3-oxobutanoic acid (R00371, EC 2.3.1.29). Catalysed by glycine C-acetyltransferase: Namu_1029.
Glycine <=> L-Threonine. L-Threonine <=> Glycine + Acetaldehyde (R00751, EC 4.1.2.48). Catalysed by threonine aldolase: Namu_4532.
L-Threonine <=> L-2-Amino-3-oxobutanoic acid. L-Threonine + NAD+ <=> L-2-Amino-3-oxobutanoic acid + NADH + H+ (R01465, EC 1.1.1.103). Catalysed by threonine 3-dehydrogenase: Namu_1028.
Pyruvate <=> (S)-Lactate. (S)-Lactate + 2 Ferricytochrome c <=> Pyruvate + 2 Ferrocytochrome c + 2 H+ (R00196, EC 1.1.2.3). Catalysed by L-lactate dehydrogenase (cytochrome): Namu_5297.
Acetate <=> Acetyl adenylate. ATP + Acetate <=> Diphosphate + Acetyl adenylate (R00316, EC 6.2.1.1). Catalysed by acetyl-CoA synthetase: Namu_0701, Namu_0726.
Acetyl adenylate <=> Acetyl-CoA. Acetyl adenylate + CoA <=> AMP + Acetyl-CoA (R00236, EC 6.2.1.1). Catalysed by acetyl-CoA synthetase: Namu_0701, Namu_0726.
Acetaldehyde <=> Acetate. Acetaldehyde + NAD+ + H2O <=> Acetate + NADH + H+ (R00710, EC 1.2.1.3). Catalysed by aldehyde dehydrogenase (NAD+): Namu_1348, Namu_4544.
Acetaldehyde <=> Acetate. Acetaldehyde + NADP+ + H2O <=> Acetate + NADPH + H+ (R00711, EC 1.2.1.-). Catalysed by aldehyde dehydrogenase: Namu_1779.
Acetyl phosphate <=> Acetate. Acetyl phosphate + H2O <=> Acetate + Orthophosphate (R00317, EC 3.6.1.7). Catalysed by acylphosphatase: Namu_1888.
Pyruvate <=> Acetyl-CoA. Acetyl-CoA + Formate <=> CoA + Pyruvate (R00212, EC 2.3.1.54). Catalysed by formate C-acetyltransferase: Namu_3208.
Pyruvate <=> (R)-Lactate. (R)-Lactate + Acceptor <=> Pyruvate + Reduced acceptor (R00297, EC 1.1.99.6). Catalysed by D-lactate dehydrogenase: Namu_2934, Namu_3728.
Pyruvate <=> (S)-Lactate. (S)-Lactate + NAD+ <=> Pyruvate + NADH + H+ (R00703, EC 1.1.1.27). Catalysed by L-lactate dehydrogenase: Namu_0206.
Pyruvate <=> L-Cysteine. L-Cysteine + H2O <=> Hydrogen sulfide + Pyruvate + Ammonia (R00782, EC 4.4.1.13, 4.4.1.28). Catalysed by cysteine-S-conjugate beta-lyase: Namu_3079; L-cysteine desulfidase: Namu_0933.
L-Cystine <=> Thiocysteine. L-Cystine + H2O <=> Pyruvate + Ammonia + Thiocysteine (R02408, EC 4.4.1.13). Catalysed by cysteine-S-conjugate beta-lyase: Namu_3079.
L-Cysteate <=> 3-Sulfopyruvate. L-Cysteate + 2-Oxoglutarate <=> 3-Sulfopyruvate + L-Glutamate (R02433, EC 2.6.1.1). Catalysed by aspartate aminotransferase: Namu_1011.
D-Alanine <=> D-Alanyl-D-alanine. ATP + 2 D-Alanine <=> ADP + Orthophosphate + D-Alanyl-D-alanine (R01150, EC 6.3.2.4). Catalysed by D-alanine-D-alanine ligase: Namu_1485, Namu_5406.
Pyruvate <=> Mercaptopyruvate. Mercaptopyruvate + Thioredoxin <=> Hydrogen sulfide + Pyruvate + Thioredoxin disulfide (R03105, EC 2.8.1.2). Catalysed by thiosulfate/3-mercaptopyruvate sulfurtransferase: Namu_3789, Namu_4986.
Pyruvate <=> Acetate. Pyruvate + Ubiquinone + H2O <=> Acetate + Ubiquinol + CO2 (R03145, EC 1.2.5.1). Catalysed by pyruvate dehydrogenase (quinone): Namu_1982, Namu_3686.
3-Sulfinylpyruvate <=> 3-Sulfino-L-alanine. 3-Sulfino-L-alanine + 2-Oxoglutarate <=> 3-Sulfinylpyruvate + L-Glutamate (R02619, EC 2.6.1.1). Catalysed by aspartate aminotransferase: Namu_1011.
L-Cysteine + [Enzyme]-cysteine <=> [Enzyme]-S-sulfanylcysteine. [Enzyme]-cysteine + L-Cysteine <=> [Enzyme]-S-sulfanylcysteine + L-Alanine (R07460, EC 2.8.1.7). Catalysed by cysteine desulfurase: Namu_1443.
3-Sulfino-L-alanine <=> Hypotaurine. 3-Sulfino-L-alanine <=> Hypotaurine + CO2 (R02466, EC 4.1.1.15). Catalysed by glutamate decarboxylase: Namu_5339.
Taurine <=> L-Cysteate. L-Cysteate <=> Taurine + CO2 (R01682, EC 4.1.1.15). Catalysed by glutamate decarboxylase: Namu_5339.
Taurine <=> Sulfoacetaldehyde. Taurine + H2O + 2 Ferricytochrome c <=> Sulfoacetaldehyde + Ammonia + 2 Ferrocytochrome c + 2 H+ (R01685, EC 1.4.2.-). Catalysed by taurine dehydrogenase small subunit: Namu_2636.
Mercaptopyruvate <=> L-Cysteine. L-Cysteine + 2-Oxoglutarate <=> Mercaptopyruvate + Glutamate (R00896, EC 2.6.1.1). Catalysed by aspartate aminotransferase: Namu_1011.
Phosphoenolpyruvate <=> Pyruvate. Nucleoside triphosphate + Pyruvate <=> NDP + Phosphoenolpyruvate (R02320, EC 2.7.1.40). Catalysed by pyruvate kinase: Namu_1766, Namu_3070.
Phosphoenolpyruvate <=> Enolpyruvoyl-2-diphospho-5'-guanosine. Phosphoenolpyruvate + GTP <=> Enolpyruvoyl-2-diphospho-5'-guanosine + Diphosphate (R12646, EC 2.7.7.105). Catalysed by 2-phospho-L-lactate/phosphoenolpyruvate guanylyltransferase: Namu_3538.
Enolpyruvoyl-2-diphospho-5'-guanosine <=> Dehydro coenzyme F420-0. Enolpyruvoyl-2-diphospho-5'-guanosine + 7,8-Didemethyl-8-hydroxy-5-deazariboflavin <=> GMP + Dehydro coenzyme F420-0 (R12648, EC 2.7.8.28). Catalysed by LPPG:FO 2-phospho-L-lactate transferase: Namu_4175.
Dehydro coenzyme F420-0 <=> Coenzyme F420-0. Coenzyme F420-0 + FMN <=> Dehydro coenzyme F420-0 + Reduced FMN (R12720, EC 1.3.8.17). Catalysed by dehydro coenzyme F420 reductase / coenzyme F420-0:L-glutamate ligase / coenzyme F420-1:gamma-L-glutamate ligase: Namu_4176.
Oxaloacetate <=> L-Aspartate. L-Aspartate + H2O + Oxygen <=> Oxaloacetate + Ammonia + Hydrogen peroxide (R00357, EC 1.4.3.16). Catalysed by L-aspartate oxidase: Namu_3165.
2-Oxoglutarate <=> Succinyl-CoA. 2-Oxoglutarate + CoA + NAD+ <=> Succinyl-CoA + CO2 + NADH + H+ (R08549, EC 1.2.1.105). Catalysed by dihydrolipoyl dehydrogenase: Namu_1865, Namu_4108; multifunctional 2-oxoglutarate metabolism enzyme: Namu_1428.
D-Glutamate <=> D-Glutamine. D-Glutamine + H2O <=> D-Glutamate + Ammonia (R01579, EC 3.5.1.2). Catalysed by glutaminase: Namu_0555; phosphoribosylformylglycinamidine synthase subunit PurQ / glutaminase: Namu_5057.
5'-Methylthioadenosine <=> 5'-S-Methyl-5'-thioinosine. 5'-Methylthioadenosine + H2O <=> 5'-S-Methyl-5'-thioinosine + Ammonia (R09660, EC 3.5.4.31). Catalysed by 5-methylthioadenosine/S-adenosylhomocysteine deaminase: Namu_1707.
Succinate semialdehyde <=> 2,4-Dihydroxyhept-2-enedioate. Succinate semialdehyde + Pyruvate <=> 2,4-Dihydroxyhept-2-enedioate (R01647, EC 4.1.2.52). Catalysed by 4-hydroxy-2-oxoheptanedioate aldolase: Namu_1628.
2-Hydroxy-2,4-pentadienoate <=> 2-Hydroxy-6-oxonona-2,4-diene-1,9-dioate. 2-Hydroxy-2,4-pentadienoate + Succinate <=> 2-Hydroxy-6-oxonona-2,4-diene-1,9-dioate + H2O (R02603, EC 3.7.1.14). Catalysed by 2-hydroxy-6-oxonona-2,4-dienedioate hydrolase: Namu_1343.
2-Hydroxy-2,4-pentadienoate <=> 2-Hydroxy-6-oxoocta-2,4,7-trienoate. 2-Hydroxy-6-oxoocta-2,4,7-trienoate + H2O <=> 2-Hydroxy-2,4-pentadienoate + Acrylic acid (R05362, EC 3.7.1.9). Catalysed by 2-hydroxymuconate-semialdehyde hydrolase: Namu_4111.
2-Methylpropanoyl-CoA <=> 2-Methylprop-2-enoyl-CoA. 2-Methylpropanoyl-CoA + Acceptor <=> 2-Methylprop-2-enoyl-CoA + Reduced acceptor (R02661, EC 1.3.8.5, 1.3.8.7). Catalysed by acyl-CoA dehydrogenase: Namu_2477; short-chain 2-methylacyl-CoA dehydrogenase: Namu_1730.
(S)-Methylmalonate semialdehyde <=> Propanoyl-CoA. (S)-Methylmalonate semialdehyde + CoA + NAD+ <=> Propanoyl-CoA + CO2 + NADH + H+ (R00935, EC 1.2.1.27). Catalysed by malonate-semialdehyde dehydrogenase (acetylating) / methylmalonate-semialdehyde dehydrogenase: Namu_4538.
(S)-Methylmalonate semialdehyde <=> Methylmalonate. (S)-Methylmalonate semialdehyde + NAD+ + H2O <=> Methylmalonate + NADH + H+ (R03869, EC 1.2.1.3). Catalysed by aldehyde dehydrogenase (NAD+): Namu_1348, Namu_4544.
(S)-Methylmalonate semialdehyde <=> L-3-Aminoisobutanoate. L-3-Aminoisobutanoate + 2-Oxoglutarate <=> (S)-Methylmalonate semialdehyde + L-Glutamate (R04188, EC 2.6.1.22). Catalysed by 4-aminobutyrate aminotransferase / (S)-3-amino-2-methylpropionate transaminase / 5-aminovalerate transaminase: Namu_4960.
2-Methylpropanoyl-CoA <=> [Dihydrolipoyllysine-residue (2-methylpropanoyl)transferase] S-(2-methylpropanoyl)dihydrolipoyllysine. 2-Methylpropanoyl-CoA + Enzyme N6-(dihydrolipoyl)lysine <=> CoA + [Dihydrolipoyllysine-residue (2-methylpropanoyl)transferase] S-(2-methylpropanoyl)dihydrolipoyllysine (R02662, EC 2.3.1.168). Catalysed by 2-oxoisovalerate dehydrogenase E2 component (dihydrolipoyl transacylase): Namu_5309.
Phenylpyruvate <=> 2-Hydroxyphenylacetate. Phenylpyruvate + Oxygen <=> 2-Hydroxyphenylacetate + CO2 (R01372, EC 1.13.11.27). Catalysed by 4-hydroxyphenylpyruvate dioxygenase: Namu_0528.
2-Phenylacetamide <=> Phenylacetic acid. 2-Phenylacetamide + H2O <=> Phenylacetic acid + Ammonia (R02540, EC 3.5.1.4). Catalysed by amidase: Namu_4870.
Maleylpyruvate <=> 3-Fumarylpyruvate (R03868, EC 5.2.1.4). Catalysed by maleylpyruvate isomerase: Namu_2994.
L-Phenylalanine <=> 2-Phenylacetamide. L-Phenylalanine + Oxygen <=> 2-Phenylacetamide + CO2 (R00698, EC 1.11.1.21). Catalysed by catalase-peroxidase: Namu_3813.
(S)-4-Hydroxymandelate <=> 4-Hydroxyphenylglyoxylate. (S)-4-Hydroxymandelate + Oxygen <=> 4-Hydroxyphenylglyoxylate + Hydrogen peroxide (R06633, EC 1.1.3.46). Catalysed by 4-hydroxymandelate oxidase: Namu_3188.
Mandelonitrile <=> Prunasin. Prunasin + H2O <=> Mandelonitrile + D-Glucose (R02558, EC 3.2.1.21). Catalysed by beta-glucosidase: Namu_0886; beta-glucosidase: Namu_0188, Namu_0511, Namu_0575.
Prunasin <=> Amygdalin. Prunasin + D-Glucose <=> Amygdalin + H2O (R02985, EC 3.2.1.21). Catalysed by beta-glucosidase: Namu_0886; beta-glucosidase: Namu_0188, Namu_0511, Namu_0575.
Quercetin <=> Isoquercitrin. Isoquercitrin + H2O <=> Quercetin + beta-D-Glucose (R13065, EC 3.2.1.21). Catalysed by beta-glucosidase: Namu_0886; beta-glucosidase: Namu_0188, Namu_0511, Namu_0575.
4-Coumaryl alcohol <=> p-Hydroxyphenyl lignin (R04007, EC 1.11.1.21). Catalysed by catalase-peroxidase: Namu_3813.
Coniferyl alcohol <=> Guaiacyl lignin (R02596, EC 1.11.1.21). Catalysed by catalase-peroxidase: Namu_3813.
Sinapyl alcohol <=> Syringyl lignin (R03919, EC 1.11.1.21). Catalysed by catalase-peroxidase: Namu_3813.
Itaconate <=> Itaconyl-CoA. ATP + Itaconate + CoA <=> ADP + Orthophosphate + Itaconyl-CoA (R02404, EC 6.2.1.5). Catalysed by succinyl-CoA synthetase alpha subunit: Namu_1266; succinyl-CoA synthetase beta subunit: Namu_1265.
Glycerone phosphate <=> Methylglyoxal. Glycerone phosphate <=> Methylglyoxal + Orthophosphate (R01016, EC 4.2.3.3). Catalysed by methylglyoxal synthase: Namu_3450.
2-Deoxy-5-keto-D-gluconic acid 6-phosphate <=> 2-Deoxy-5-keto-D-gluconic acid. 2-Deoxy-5-keto-D-gluconic acid + ATP <=> 2-Deoxy-5-keto-D-gluconic acid 6-phosphate + ADP (R05661, EC 2.7.1.92). Catalysed by 5-dehydro-2-deoxygluconokinase: Namu_4542.
D-Fructose 6-phosphate <=> D-Fructose 1,6-bisphosphate. Diphosphate + D-Fructose 6-phosphate <=> Orthophosphate + D-Fructose 1,6-bisphosphate (R00764, EC 2.7.1.90). Catalysed by diphosphate-dependent phosphofructokinase: Namu_1832.
GTP <=> Guanosine 3'-diphosphate 5'-triphosphate. ATP + GTP <=> AMP + Guanosine 3'-diphosphate 5'-triphosphate (R00429, EC 2.7.6.5). Catalysed by GTP diphosphokinase / guanosine-3',5'-bis(diphosphate) 3'-diphosphatase: Namu_3380.
Guanosine 3'-diphosphate 5'-triphosphate <=> Guanosine 3',5'-bis(diphosphate). Guanosine 3'-diphosphate 5'-triphosphate + H2O <=> Guanosine 3',5'-bis(diphosphate) + Orthophosphate (R03409, EC 3.6.1.11, 3.6.1.40). Catalysed by exopolyphosphatase / guanosine-5'-triphosphate,3'-diphosphate pyrophosphatase: Namu_4425.
Guanosine 3',5'-bis(diphosphate) <=> GDP. Guanosine 3',5'-bis(diphosphate) + H2O <=> GDP + Diphosphate (R00336, EC 3.1.7.2). Catalysed by GTP diphosphokinase / guanosine-3',5'-bis(diphosphate) 3'-diphosphatase: Namu_3380.
GDP <=> GTP. GTP + Pyruvate <=> GDP + Phosphoenolpyruvate (R00430, EC 2.7.1.40). Catalysed by pyruvate kinase: Namu_1766, Namu_3070.
Guanine <=> GMP. GMP + Diphosphate <=> Guanine + 5-Phospho-alpha-D-ribose 1-diphosphate (R01229, EC 2.4.2.8). Catalysed by hypoxanthine phosphoribosyltransferase: Namu_0847.
Xanthine <=> Xanthosine 5'-phosphate. Xanthosine 5'-phosphate + Diphosphate <=> Xanthine + 5-Phospho-alpha-D-ribose 1-diphosphate (R02142, EC 2.4.2.8). Catalysed by hypoxanthine phosphoribosyltransferase: Namu_0847.
Xanthosine 5'-phosphate <=> Xanthosine. Xanthosine 5'-phosphate + H2O <=> Xanthosine + Orthophosphate (R02719, EC 3.1.3.5). Catalysed by 5'-nucleotidase: Namu_3554; 5'-nucleotidase: Namu_1914, Namu_4736.
Xanthosine <=> Xanthine. Xanthosine + Orthophosphate <=> Xanthine + alpha-D-Ribose 1-phosphate (R02297, EC 2.4.2.1). Catalysed by purine-nucleoside phosphorylase: Namu_1353.
dGTP <=> dGMP. dGTP + H2O <=> dGMP + Diphosphate (R01855, EC 3.6.1.-). Catalysed by XTP/dITP diphosphohydrolase: Namu_1702.
dGTP <=> Deoxyguanosine. dGTP + H2O <=> Deoxyguanosine + Triphosphate (R01856, EC 3.1.5.1). Catalysed by dGTPase: Namu_1931, Namu_2286.
Deoxyguanosine <=> dGMP. dGMP + H2O <=> Deoxyguanosine + Orthophosphate (R01968, EC 3.1.3.5). Catalysed by 5'-nucleotidase: Namu_3554; 5'-nucleotidase: Namu_1914, Namu_4736.
Deoxyguanosine <=> Guanine. Deoxyguanosine + Orthophosphate <=> Guanine + 2-Deoxy-D-ribose 1-phosphate (R01969, EC 2.4.2.1). Catalysed by purine-nucleoside phosphorylase: Namu_1353.
Dihydrofolate <=> Folate. Dihydrofolate + NAD+ <=> Folate + NADH + H+ (R02235, EC 1.5.1.3). Catalysed by dihydrofolate reductase: Namu_2811.
Folate <=> Tetrahydrofolate. Tetrahydrofolate + 2 NAD+ <=> Folate + 2 NADH + 2 H+ (R00937, EC 1.5.1.3). Catalysed by dihydrofolate reductase: Namu_2811.
Tetrahydrofolate <=> 10-Formyltetrahydrofolate. 10-Formyltetrahydrofolate + H2O <=> Formate + Tetrahydrofolate (R00944, EC 3.5.1.10). Catalysed by formyltetrahydrofolate deformylase: Namu_3621, Namu_4965.
Folinic acid <=> 5,10-Methenyltetrahydrofolate. ATP + Folinic acid + H+ <=> ADP + Orthophosphate + 5,10-Methenyltetrahydrofolate (R02301, EC 6.3.3.2). Catalysed by 5-formyltetrahydrofolate cyclo-ligase: Namu_4644.
Tetrahydrofolate <=> 10-Formyltetrahydrofolate. L-Methionyl-tRNA + 10-Formyltetrahydrofolate <=> Tetrahydrofolate + N-Formylmethionyl-tRNA (R03940, EC 2.1.2.9). Catalysed by methionyl-tRNA formyltransferase: Namu_4156.
Tetrahydrofolate <=> 5,10-Methenyltetrahydrofolate. 5'-Phosphoribosylglycinamide + 5,10-Methenyltetrahydrofolate + H2O <=> 5'-Phosphoribosyl-N-formylglycinamide + Tetrahydrofolate (R04326, EC 2.1.2.2). Catalysed by phosphoribosylglycinamide formyltransferase 1: Namu_1271.
Folate <=> Tetrahydrofolate. Tetrahydrofolate + 2 NADP+ <=> Folate + 2 NADPH + 2 H+ (R00940, EC 1.5.1.3). Catalysed by dihydrofolate reductase: Namu_2811.
Dihydrofolate <=> Folate. Dihydrofolate + NADP+ <=> Folate + NADPH + H+ (R02236, EC 1.5.1.3). Catalysed by dihydrofolate reductase: Namu_2811.
L-Methionine <=> Methanethiol. O-Acetyl-L-homoserine + Methanethiol <=> L-Methionine + Acetate (R00651, EC 2.5.1.49). Catalysed by O-acetylhomoserine (thiol)-lyase: Namu_4433.
Thiosulfate <=> Sulfite. Thiosulfate + Cyanide ion <=> Sulfite + Thiocyanate (R01931, EC 2.8.1.1). Catalysed by thiosulfate/3-mercaptopyruvate sulfurtransferase: Namu_3789, Namu_4986.
Adenylyl sulfate <=> P1,P4-Bis(5'-adenosyl)tetraphosphate. Adenylyl sulfate + ATP <=> Sulfate + P1,P4-Bis(5'-adenosyl)tetraphosphate (R01618, EC 2.7.7.53). Catalysed by ATP adenylyltransferase: Namu_3441.
AMP <=> Adenosine. ATP + Adenosine <=> ADP + AMP (R00185, EC 2.7.1.20). Catalysed by adenosine kinase: Namu_3257.
Adenosine <=> Adenine. Adenosine + Orthophosphate <=> Adenine + alpha-D-Ribose 1-phosphate (R01561, EC 2.4.2.1). Catalysed by purine-nucleoside phosphorylase: Namu_1353; purine-nucleoside/S-methyl-5'-thioadenosine phosphorylase / adenosine deaminase: Namu_3797.
AMP <=> Adenine. AMP + Diphosphate <=> Adenine + 5-Phospho-alpha-D-ribose 1-diphosphate (R00190, EC 2.4.2.7). Catalysed by adenine phosphoribosyltransferase: Namu_3389.
P1,P4-Bis(5'-adenosyl)tetraphosphate <=> ADP. ADP + ATP <=> Orthophosphate + P1,P4-Bis(5'-adenosyl)tetraphosphate (R00126, EC 2.7.7.53). Catalysed by ATP adenylyltransferase: Namu_3441.
3',5'-Cyclic AMP <=> AMP. 3',5'-Cyclic AMP + H2O <=> AMP (R00191, EC 3.1.4.53). Catalysed by 3',5'-cyclic-AMP phosphodiesterase: Namu_3291.
dATP <=> dADP. dATP + Pyruvate <=> dADP + Phosphoenolpyruvate (R01138, EC 2.7.1.40). Catalysed by pyruvate kinase: Namu_1766, Namu_3070.
dADP <=> dAMP. ATP + dAMP <=> ADP + dADP (R01547, EC 2.7.4.3). Catalysed by adenylate kinase: Namu_1148.
dAMP <=> Deoxyadenosine. dAMP + H2O <=> Deoxyadenosine + Orthophosphate (R02088, EC 3.1.3.5). Catalysed by 5'-nucleotidase: Namu_3554; 5'-nucleotidase: Namu_1914, Namu_4736.
Deoxyadenosine <=> Deoxyinosine. Deoxyadenosine + H2O <=> Deoxyinosine + Ammonia (R02556, EC 3.5.4.4). Catalysed by adenosine deaminase: Namu_1320.
Deoxyadenosine <=> Adenine. Deoxyadenosine + Orthophosphate <=> Adenine + 2-Deoxy-D-ribose 1-phosphate (R02557, EC 2.4.2.1). Catalysed by purine-nucleoside phosphorylase: Namu_1353.
Methanesulfonic acid <=> Sulfite. Methanesulfonic acid + Reduced FMN + Oxygen <=> FMN + Sulfite + H2O + Formaldehyde (R10206, EC 1.14.14.34, 1.14.14.5). Catalysed by FMN reductase: Namu_0700, Namu_4350, Namu_4580; alkanesulfonate monooxygenase: Namu_4348.
Cob(I)yrinate a,c diamide <=> Adenosyl cobyrinate a,c diamide. Cob(I)yrinate a,c diamide + ATP <=> Adenosyl cobyrinate a,c diamide + Triphosphate (R05220, EC 2.5.1.17). Catalysed by cob(I)alamin adenosyltransferase: Namu_2130; cob(I)alamin adenosyltransferase: Namu_0160.
1-(5'-Phosphoribosyl)-5-amino-4-imidazolecarboxamide <=> 5-Amino-4-imidazolecarboxyamide. 1-(5'-Phosphoribosyl)-5-amino-4-imidazolecarboxamide + Diphosphate <=> 5-Amino-4-imidazolecarboxyamide + 5-Phospho-alpha-D-ribose 1-diphosphate (R04378, EC 2.4.2.7). Catalysed by adenine phosphoribosyltransferase: Namu_3389.
Hypoxanthine <=> Deoxyinosine. Deoxyinosine + Orthophosphate <=> Hypoxanthine + 2-Deoxy-D-ribose 1-phosphate (R02748, EC 2.4.2.1). Catalysed by purine-nucleoside phosphorylase: Namu_1353.
IMP <=> Hypoxanthine. IMP + Diphosphate <=> Hypoxanthine + 5-Phospho-alpha-D-ribose 1-diphosphate (R01132, EC 2.4.2.8). Catalysed by hypoxanthine phosphoribosyltransferase: Namu_0847.
Dimethylallyl diphosphate <=> tRNA containing 6-isopentenyladenosine. Dimethylallyl diphosphate + tRNA adenine <=> Diphosphate + tRNA containing 6-isopentenyladenosine (R01122, EC 2.5.1.75). Catalysed by tRNA dimethylallyltransferase: Namu_3983.
3-Methyl-2-oxobutanoic acid <=> L-Valine. L-Valine + Pyruvate <=> 3-Methyl-2-oxobutanoic acid + L-Alanine (R01215, EC 2.6.1.66). Catalysed by alanine-synthesizing transaminase: Namu_5139.
3-Methyl-2-oxobutanoic acid <=> [Dihydrolipoyllysine-residue (2-methylpropanoyl)transferase] S-(2-methylpropanoyl)dihydrolipoyllysine. 3-Methyl-2-oxobutanoic acid + Enzyme N6-(lipoyl)lysine <=> [Dihydrolipoyllysine-residue (2-methylpropanoyl)transferase] S-(2-methylpropanoyl)dihydrolipoyllysine + CO2 (R01701, EC 1.2.4.4). Catalysed by 2-oxoisovalerate dehydrogenase E1 component subunit alpha: Namu_5311; 2-oxoisovalerate dehydrogenase E1 component subunit beta: Namu_5310; 2-oxoisovalerate dehydrogenase E1 component: Namu_2114, Namu_3319.
2-Oxobutanoate <=> Propanoyl-CoA. 2-Oxobutanoate + CoA <=> Propanoyl-CoA + Formate (R06987, EC 2.3.1.54). Catalysed by formate C-acetyltransferase: Namu_3208.
2-Oxobutanoate <=> 2-(alpha-Hydroxypropyl)thiamine diphosphate. 2-Oxobutanoate + Thiamin diphosphate <=> 2-(alpha-Hydroxypropyl)thiamine diphosphate + CO2 (R10996, EC 1.2.4.4). Catalysed by 2-oxoisovalerate dehydrogenase E1 component subunit alpha: Namu_5311; 2-oxoisovalerate dehydrogenase E1 component subunit beta: Namu_5310; 2-oxoisovalerate dehydrogenase E1 component: Namu_2114, Namu_3319.
2-(alpha-Hydroxypropyl)thiamine diphosphate <=> Enzyme N6-(S-propyldihydrolipoyl)lysine. 2-(alpha-Hydroxypropyl)thiamine diphosphate + Enzyme N6-(lipoyl)lysine <=> Enzyme N6-(S-propyldihydrolipoyl)lysine + Thiamin diphosphate (R10997, EC 1.2.4.4). Catalysed by 2-oxoisovalerate dehydrogenase E1 component subunit alpha: Namu_5311; 2-oxoisovalerate dehydrogenase E1 component subunit beta: Namu_5310; 2-oxoisovalerate dehydrogenase E1 component: Namu_2114, Namu_3319.
(S)-3-Methyl-2-oxopentanoic acid <=> [Dihydrolipoyllysine-residue (2-methylpropanoyl)transferase] S-(2-methylbutanoyl)dihydrolipoyllysine. (S)-3-Methyl-2-oxopentanoic acid + Enzyme N6-(lipoyl)lysine <=> [Dihydrolipoyllysine-residue (2-methylpropanoyl)transferase] S-(2-methylbutanoyl)dihydrolipoyllysine + CO2 (R04225, EC 1.2.4.4). Catalysed by 2-oxoisovalerate dehydrogenase E1 component subunit alpha: Namu_5311; 2-oxoisovalerate dehydrogenase E1 component subunit beta: Namu_5310; 2-oxoisovalerate dehydrogenase E1 component: Namu_2114, Namu_3319.
(S)-2-Methylbutanoyl-CoA <=> [Dihydrolipoyllysine-residue (2-methylpropanoyl)transferase] S-(2-methylbutanoyl)dihydrolipoyllysine. (S)-2-Methylbutanoyl-CoA + Enzyme N6-(dihydrolipoyl)lysine <=> CoA + [Dihydrolipoyllysine-residue (2-methylpropanoyl)transferase] S-(2-methylbutanoyl)dihydrolipoyllysine (R03174, EC 2.3.1.168). Catalysed by 2-oxoisovalerate dehydrogenase E2 component (dihydrolipoyl transacylase): Namu_5309.
alpha-D-Glucose <=> D-Fructose (R00878, EC 5.3.1.5). Catalysed by xylose isomerase: Namu_0181.
D-Fructose <=> D-Fructose 6-phosphate. ATP + D-Fructose <=> ADP + D-Fructose 6-phosphate (R00760, EC 2.7.1.4). Catalysed by fructokinase: Namu_0223.
D-Fructose 1-phosphate <=> Glycerone phosphate. D-Fructose 1-phosphate <=> Glycerone phosphate + D-Glyceraldehyde (R02568, EC 4.1.2.13). Catalysed by fructose-bisphosphate aldolase, class II: Namu_3438, Namu_5147.
D-Fructose 1-phosphate <=> D-Fructose 1,6-bisphosphate. ATP + D-Fructose 1-phosphate <=> ADP + D-Fructose 1,6-bisphosphate (R13203, EC 2.7.1.56). Catalysed by 1-phosphofructokinase: Namu_2176.
alpha-D-Glucose <=> beta-D-Glucose (R01602, EC 5.1.3.3). Catalysed by aldose 1-epimerase: Namu_4435.
beta-D-Glucose <=> beta-D-Glucose 6-phosphate. ATP + beta-D-Glucose <=> ADP + beta-D-Glucose 6-phosphate (R01600, EC 2.7.1.2). Catalysed by glucokinase: Namu_0679; glucokinase: Namu_3230.
beta-D-Glucose <=> beta-D-Glucose 6-phosphate. Polyphosphate + beta-D-Glucose <=> Polyphosphate + beta-D-Glucose 6-phosphate (R02187, EC 2.7.1.63). Catalysed by polyphosphate glucokinase: Namu_3763.
alpha-D-Glucose <=> Dextrin. Dextrin + H2O <=> D-Glucose + Dextrin (R01791, EC 3.2.1.10). Catalysed by oligo-1,6-glucosidase: Namu_4926.
alpha-D-Glucose 6-phosphate <=> alpha-D-Glucose. Protein N(pi)-phospho-L-histidine + D-Glucose <=> Protein histidine + alpha-D-Glucose 6-phosphate (R02738, EC 2.7.1.199). Catalysed by glucose PTS system EIICB or EIICBA component: Namu_0308.
CTP <=> CMP. CTP + H2O <=> CMP + Diphosphate (R00515, EC 3.6.1.-). Catalysed by nucleoside triphosphate pyrophosphatase: Namu_4232.
CMP <=> Cytidine. CMP + H2O <=> Cytidine + Orthophosphate (R00511, EC 3.1.3.5). Catalysed by 5'-nucleotidase: Namu_3554; 5'-nucleotidase: Namu_1914, Namu_4736.
Cytidine <=> Uridine. Cytidine + H2O <=> Uridine + Ammonia (R01878, EC 3.5.4.5). Catalysed by cytidine deaminase: Namu_1316.
Uracil <=> Cytosine. Cytosine + H2O <=> Uracil + Ammonia (R00974, EC 3.5.4.1). Catalysed by cytosine/creatinine deaminase: Namu_1435.
Barbiturate <=> 3-Oxo-3-ureidopropanoate. Barbiturate + H2O <=> 3-Oxo-3-ureidopropanoate (R02139, EC 3.5.2.1). Catalysed by barbiturase: Namu_5328.
Uracil <=> Pseudouridine 5'-phosphate. Uracil + D-Ribose 5-phosphate <=> Pseudouridine 5'-phosphate + H2O (R01055, EC 4.2.1.70). Catalysed by pseudouridylate synthase: Namu_3777.
CDP <=> CMP. ATP + CMP <=> ADP + CDP (R00512, EC 2.7.4.25). Catalysed by CMP/dCMP kinase: Namu_4053.
dCTP <=> dUTP. dCTP + H2O <=> dUTP + Ammonia (R02325, EC 3.5.4.13). Catalysed by dCTP deaminase: Namu_5267.
dUDP <=> dUMP. ATP + dUMP <=> ADP + dUDP (R02098, EC 2.7.4.9). Catalysed by dTMP kinase: Namu_0740, Namu_4251.
Cadaverine <=> 5-Aminopentanal. Cadaverine + H2O + Oxygen <=> 5-Aminopentanal + Ammonia + Hydrogen peroxide (R06740, EC 1.4.3.21). Catalysed by primary-amine oxidase: Namu_4963.
L-Serine <=> Dehydroalanine. L-Serine <=> Dehydroalanine + H2O (R00590, EC 4.3.1.17). Catalysed by L-serine dehydratase: Namu_1304, Namu_3620.
L-Serine <=> L-Cysteine. L-Serine + Hydrogen sulfide <=> L-Cysteine + H2O (R00891, EC 4.2.1.22). Catalysed by cystathionine beta-synthase: Namu_4422.
L-Serine <=> 5,10-Methylenetetrahydromethanopterin. L-Serine + 5,6,7,8-Tetrahydromethanopterin <=> 5,10-Methylenetetrahydromethanopterin + Glycine + H2O (R09099, EC 2.1.2.1). Catalysed by glycine hydroxymethyltransferase: Namu_0657.
D-Glycerate <=> 2-Hydroxy-3-oxopropanoate. D-Glycerate + NAD+ <=> 2-Hydroxy-3-oxopropanoate + NADH + H+ (R01745, EC 1.1.1.60). Catalysed by 2-hydroxy-3-oxopropionate reductase: Namu_0245.
D-Glycerate <=> 2-Hydroxy-3-oxopropanoate. D-Glycerate + NADP+ <=> 2-Hydroxy-3-oxopropanoate + NADPH + H+ (R01747, EC 1.1.1.60). Catalysed by 2-hydroxy-3-oxopropionate reductase: Namu_0245.
Chitin <=> N-Acetyl-D-glucosamine. Chitin + H2O <=> N-Acetyl-D-glucosamine + Chitin (R01206, EC 3.2.1.14). Catalysed by chitinase: Namu_3209.
Chitin <=> Chitobiose. Chitin + H2O <=> Chitobiose + Chitin (R02334, EC 3.2.1.14). Catalysed by chitinase: Namu_3209.
Chitobiose <=> N-Acetyl-D-glucosamine. Chitobiose + H2O <=> 2 N-Acetyl-D-glucosamine (R00022, EC 3.2.1.52). Catalysed by beta-N-acetylhexosaminidase: Namu_2035.
Uroporphyrinogen I <=> Coproporphyrinogen I. Uroporphyrinogen I <=> Coproporphyrinogen I + 4 CO2 (R04972, EC 4.1.1.37). Catalysed by uroporphyrinogen decarboxylase: Namu_1548.
Protoporphyrin <=> Magnesium protoporphyrin. ATP + Protoporphyrin + Magnesium cation + H2O <=> ADP + Orthophosphate + Magnesium protoporphyrin + 2 H+ (R03877, EC 6.6.1.1). Catalysed by magnesium chelatase subunit D: Namu_0159; magnesium chelatase subunit I: Namu_0551.
Heme <=> Heme O. Heme + H2O + trans,trans-Farnesyl diphosphate <=> Heme O + Diphosphate (R07411, EC 2.5.1.141). Catalysed by heme o synthase: Namu_2263.
Heme O <=> Heme A. Heme O + H2O + 2 Acceptor <=> Heme A + 2 Reduced acceptor (R07412, EC 1.17.99.9). Catalysed by heme a synthase: Namu_2268.
Hydroxyproline <=> L-1-Pyrroline-3-hydroxy-5-carboxylate. Hydroxyproline + NAD+ <=> L-1-Pyrroline-3-hydroxy-5-carboxylate + NADH + H+ (R03291, EC 1.5.1.2). Catalysed by pyrroline-5-carboxylate reductase: Namu_0898.
Hydroxyproline <=> L-1-Pyrroline-3-hydroxy-5-carboxylate. Hydroxyproline + NADP+ <=> L-1-Pyrroline-3-hydroxy-5-carboxylate + NADPH + H+ (R03293, EC 1.5.1.2). Catalysed by pyrroline-5-carboxylate reductase: Namu_0898.
alpha-D-Ribose 1-phosphate <=> D-Ribose 5-phosphate (R01057, EC 5.4.2.2). Catalysed by phosphoglucomutase: Namu_5012.
UMP <=> UTP. UTP + H2O <=> UMP + Diphosphate (R00662, EC 3.6.1.-). Catalysed by nucleoside triphosphate pyrophosphatase: Namu_4232.
UMP <=> Uridine. UMP + H2O <=> Uridine + Orthophosphate (R00963, EC 3.1.3.5). Catalysed by 5'-nucleotidase: Namu_3554; 5'-nucleotidase: Namu_1914, Namu_4736.
UMP <=> Uracil. UMP + Diphosphate <=> Uracil + 5-Phospho-alpha-D-ribose 1-diphosphate (R00966, EC 2.4.2.9). Catalysed by uracil phosphoribosyltransferase: Namu_1350; pyrimidine operon attenuation protein / uracil phosphoribosyltransferase: Namu_4280.
Thiamin diphosphate <=> Thiamin monophosphate. Thiamin diphosphate + H2O <=> Thiamin monophosphate + Orthophosphate (R00615, EC 3.6.1.-). Catalysed by ribosome biogenesis GTPase / thiamine phosphate phosphatase: Namu_1383.
Thiamin diphosphate <=> Thiamin triphosphate. Thiamin diphosphate + ADP <=> Thiamin triphosphate + AMP (R11319, EC 2.7.4.3). Catalysed by adenylate kinase: Namu_1148.
Inositol 1-phosphate <=> myo-Inositol. Inositol 1-phosphate + H2O <=> myo-Inositol + Orthophosphate (R01185, EC 3.1.3.25). Catalysed by myo-inositol-1(or 4)-monophosphatase: Namu_2816, Namu_4971.
myo-Inositol <=> 2,4,6/3,5-Pentahydroxycyclohexanone. myo-Inositol + NAD+ <=> 2,4,6/3,5-Pentahydroxycyclohexanone + NADH + H+ (R01183, EC 1.1.1.18). Catalysed by myo-inositol 2-dehydrogenase / D-chiro-inositol 1-dehydrogenase: Namu_1848, Namu_3353, Namu_4534.
